KBase model GCF_000941055.1: Glycolysis / Gluconeogenesis
Organism: Siansivirga zeaxanthinifaciens CC-SAMT-1
16 reactions and 20 genes.
The model file names no subsystems; reactions are grouped by the subsystem or pathway that their identifiers have in BiGG, VMH, KEGG or MetaCyc, so a group may be only a fragment of its pathway.

- ATP + Oxaloacetate → ADP + CO2 + Phosphoenolpyruvate in the cytosol. ATP:oxaloacetate carboxy-lyase (transphosphorylating;phosphoenolpyruvate-forming) (EC 4.1.1.49), encoded by AW14_RS02150 and AW14_RS09785.
- ATP + Pyruvate ⇌ ADP + Phosphoenolpyruvate + H+ in the cytosol. ATP:pyruvate 2-O-phosphotransferase (EC 2.7.1.40), encoded by AW14_RS04565.
- 2-Phospho-D-glycerate ⇌ H2O + Phosphoenolpyruvate in the cytosol. 2-phospho-D-glycerate hydro-lyase (phosphoenolpyruvate-forming) (EC 4.2.1.11), encoded by AW14_RS01045.
- NAD + Phosphate + Glyceraldehyde3-phosphate ⇌ NADH + H+ + 1,3-Bisphospho-D-glycerate in the cytosol. D-Glyceraldehyde-3-phosphate:NAD+ oxidoreductase(phosphorylating) (EC 1.2.1.12, 1.2.1.59), encoded by AW14_RS12520 and AW14_RS08205 and AW14_RS13585.
- ATP + 3-Phosphoglycerate ⇌ ADP + 1,3-Bisphospho-D-glycerate in the cytosol. ATP:3-phospho-D-glycerate 1-phosphotransferase (EC 2.7.2.3), encoded by AW14_RS03640.
- Glyceraldehyde3-phosphate ⇌ Glycerone-phosphate in the cytosol. D-glyceraldehyde-3-phosphate aldose-ketose-isomerase (EC 5.3.1.1), encoded by AW14_RS07515.
- ADPglucose + glycogen(n-1) ⇌ ADP + Glycogen in the cytosol. glycogen synthase (ADPGlc) (EC 2.4.1.21), encoded by AW14_RS04825.
- 2-Phospho-D-glycerate ⇌ 3-Phosphoglycerate in the cytosol. 2-Phospho-D-glycerate 2,3-phosphomutase (EC 5.4.2.1, 5.4.2.11, 5.4.2.12), encoded by AW14_RS08075.
- NAD + Ethanol ⇌ NADH + H+ + Acetaldehyde in the cytosol. Ethanol:NAD+ oxidoreductase (EC 1.1.1.1, 1.1.1.71), encoded by AW14_RS09915.
- ATP + CoA + Acetate ⇌ PPi + AMP + Acetyl-CoA + H+ in the cytosol. Acetate:CoA ligase (AMP-forming) (EC 6.2.1.1), encoded by AW14_RS09895.
- Acetyl-CoA + Dihydrolipoamide ⇌ CoA + S-Acetyldihydrolipoamide in the cytosol. acetyl-CoA:enzyme N6-(dihydrolipoyl)lysine S-acetyltransferase (EC 2.3.1.12), encoded by AW14_RS01435.
- Lipoamide + 2-Hydroxyethyl-ThPP ⇌ TPP + S-Acetyldihydrolipoamide in the cytosol. 2-(alpha-Hydroxyethyl)thiamine diphosphate:lipoamide (EC 1.2.4.1), encoded by AW14_RS01440 and AW14_RS05725.
- Pyruvate + TPP + H+ → CO2 + 2-Hydroxyethyl-ThPP in the cytosol. pyruvate:thiamin diphosphate acetaldehydetransferase (decarboxylating) (EC 1.2.4.1, 2.2.1.6, 4.1.1.1), encoded by (AW14_RS05800 and AW14_RS05805) or (AW14_RS01440 and AW14_RS05725).
- Glucose-1-phosphate ⇌ D-glucose-6-phosphate in the cytosol. alpha-D-Glucose 1-phosphate 1,6-phosphomutase (EC 5.4.2.2, 5.4.2.5), encoded by AW14_RS07140.
- D-glucose-6-phosphate ⇌ beta-D-Glucose 6-phosphate in the cytosol. alpha-D-Glucose 6-phosphate ketol-isomerase (EC 5.1.3.15, 5.3.1.9), encoded by AW14_RS02605.
- beta-D-Glucose 6-phosphate ⇌ D-fructose-6-phosphate in the cytosol. beta-D-Glucose 6-phosphate ketol-isomerase (EC 5.3.1.9), encoded by AW14_RS02605.

Genes: AW14_RS02150, AW14_RS09785, AW14_RS01440, AW14_RS05725, AW14_RS04565, AW14_RS12520, AW14_RS08205, AW14_RS13585, AW14_RS02605, AW14_RS07515, AW14_RS04825, AW14_RS01435, AW14_RS03640, AW14_RS08075, AW14_RS09915, AW14_RS05800, AW14_RS05805, AW14_RS01045, AW14_RS09895, AW14_RS07140